KBase model GCF_000255295.1: Carbon fixation in photosynthetic organisms
Organism: Corallococcus coralloides DSM 2259
3 reactions and 8 genes.
The model file names no subsystems; reactions are grouped by the subsystem or pathway that their identifiers have in BiGG, VMH, KEGG or MetaCyc, so a group may be only a fragment of its pathway.

reaction | equation | compartment | EC | gene rule | PMID
Sedoheptulose 1,7-bisphosphate D-glyceraldehyde-3-phosphate-lyase | Sedoheptulose 1,7-bisphosphate <=> Glycerone-phosphate + D-Erythrose4-phosphate | cytosol | 4.1.2.-, 4.1.2.13 | COCOR_RS21295 and COCOR_RS07245 | -
D-Fructose 6-phosphate:D-glyceraldehyde-3-phosphate glycolaldehyde transferase | D-fructose-6-phosphate + Glyceraldehyde3-phosphate <=> D-Xylulose5-phosphate + D-Erythrose4-phosphate | cytosol | 2.2.1.1 | (COCOR_RS39655 and COCOR_RS33670) or COCOR_RS10275 or COCOR_RS10270 | -
D-fructose-6-phosphate D-erythrose-4-phosphate-lyase (adding phosphate; acetyl-phosphate-forming) | Phosphate + D-fructose-6-phosphate => H2O + Acetylphosphate + D-Erythrose4-phosphate | cytosol | 4.1.2.22 | COCOR_RS25725 and COCOR_RS07250 | -